M_mar (marichards/methanococcus): One carbon pool by folate
Organism: an organism or community that the file does not name
3 reactions and 1 gene.
The model file names no subsystems; reactions are grouped by the subsystem or pathway that their identifiers have in BiGG, VMH, KEGG or MetaCyc, so a group may be only a fragment of its pathway.

- H + NADPH + Dihydrofolate -> NADP + Tetrahydrofolate in the cytosol. 5,6,7,8-Tetrahydrofolate:NADP+ oxidoreductase (EC 1.5.1.3), encoded by unknown gene.
- H + NADH + 5-10-Methylenetetrahydrofolate -> NAD + 5-Methyltetrahydrofolate in the cytosol. 5-methyltetrahydrofolate:NAD+ oxidoreductase (EC 1.5.1.20), encoded by fig|267377.1.peg.981.
- 2 H + 2 NADPH + Folate -> 2 NADP + Tetrahydrofolate in the cytosol. dihydrofolate reductase (EC 1.5.1.3), encoded by unknown gene.